L-leucine degradation V (oxidative Stickland reaction) in an organism or community that the file does not name
Subsystem of TRUNC_070 (petemeng/metagenomics-best-practices), a genome-scale metabolic model of an organism or community that the file does not name. It holds 3 reactions.

reaction | equation | compartment | EC | gene rule | PMID
rxn00806_c0: L-Leucine:2-oxoglutarate aminotransferase | 2-Oxoglutarate + L-Leucine <-> L-Glutamate + 4MOP | cytosol | 2.6.1.42 | - | -
rxn00903_c0: L-Valine:2-oxoglutarate aminotransferase | 2-Oxoglutarate + L-Valine <-> L-Glutamate + 3-Methyl-2-oxobutanoate | cytosol | 2.6.1.42 | - | -
rxn01575_c0: L-Isoleucine:2-oxoglutarate aminotransferase | 2-Oxoglutarate + L-Isoleucine <-> L-Glutamate + 3MOP | cytosol | 2.6.1.42 | - | -